One subsystem of AGORA2 Streptococcus agalactiae ILRI005, a genome-scale metabolic model of Streptococcus agalactiae ILRI005, version 2.01: 18 reactions and 29 genes.

1. Hexosaminidase, EC 3.2.1.52
   N,N-diacetylchitobiose + Water ⇌ 2 N-acetyl-D-glucosamine  (cytosol)
   Genes: WP_016480603.1 or MSA_RS04120

2. N-Acetylglucosamine Kinase, EC 2.7.1.59
   N-acetyl-D-glucosamine + ATP → N-acetyl-D-glucosamine 6-phosphate(2-) + ADP + proton  (cytosol)

3. Phosphoacetylglucosamine Mutase, EC 5.4.2.3
   N-acetyl-D-glucosamine 6-phosphate(2-) ⇌ N-Acetyl-D-glucosamine 1-phosphate  (cytosol)
   Genes: MSA_RS06355 or WP_000077187.1_A or MSA_RS10265 or WP_000077187.1_B

4. UDP-N-Acetylglucosamine Diphosphorylase, EC 2.7.7.23
   N-Acetyl-D-glucosamine 1-phosphate + proton + UTP → Diphosphate + UDP-N-acetyl-alpha-D-glucosamine(2-)  (cytosol)
   Genes: 1309807.3.1561_5_4.peg

5. UDP-N-acetylglucosamine 2-epimerase, EC 5.1.3.14
   UDP-N-acetyl-alpha-D-glucosamine(2-) ⇌ UDP-N-acetyl-D-mannosamine  (cytosol)
   Genes: WP_016480836.1 or MSA_RS06235

6. beta-1,4-N-acetylmannosaminyltransferase, EC 2.4.1.187
   UDP-N-acetyl-D-mannosamine + Undecaprenyl diphospho N-acetyl-glucosamine ⇌ N-Acetyl-beta-D-mannosaminyl-1,4-N-acetyl-D- glucosaminyldiphosphoundecaprenol + proton + UDP  (cytosol)

7. UDP-N-acetyl-D-glucosamine 2-epimerase (Hydrolysis), EC 3.2.1.183, 5.1.3.14, 5.1.3.7
   Water + UDP-N-acetyl-alpha-D-glucosamine(2-) ⇌ N-acetyl-D-mannosamine + proton + UDP  (cytosol)
   Genes: MSA_RS06235 or WP_016480836.1

8. N-acetylneuraminate synthase, EC 2.5.1.56, 4.1.3.19
   N-acetyl-D-mannosamine + Water + Phosphoenolpyruvate → N-acetylneuraminate + hydrogenphosphate  (cytosol)
   Genes: WP_000262516.1 or MSA_RS06240

9. N-Acetylneuraminate lyase, EC 4.1.3.3
   N-acetylneuraminate → N-acetyl-D-mannosamine + Pyruvate  (cytosol)
   Genes: (WP_016480165.1 or MSA_RS00355) or (MSA_RS00355 or WP_016480165.1)

10. N-Acetyl-D-Mannosamine Kinase, EC 2.7.1.60
   N-acetyl-D-mannosamine + ATP → N-acetyl-D-mannosamine 6-phosphate(2-) + ADP + proton  (cytosol)
   Genes: MSA_RS00360

11. N-acetylmannosamine 6-phosphate epimerase, EC 5.1.3.9
   N-acetyl-D-mannosamine 6-phosphate(2-) ⇌ N-acetyl-D-glucosamine 6-phosphate(2-)  (cytosol)
   Genes: MSA_RS00325 or WP_016480161.1

12. N-Acetylglucosamine-6-Phosphate Deacetylase, EC 3.5.1.25
   N-acetyl-D-glucosamine 6-phosphate(2-) + Water → Acetate + D-Glucosamine 6-phosphate  (cytosol)
   Genes: MSA_RS01610 or nagA [WP_000170470.1]

13. Glucosamine-6-Phosphate Deaminase, EC 3.5.99.6
   D-Glucosamine 6-phosphate + Water → D-Fructose 6-phosphate + Ammonium  (cytosol)
   Genes: MSA_RS04590 or QOR44_RS03820 [WP_001263957.1]

14. Glutamine-Fructose-6-Phosphate Transaminase, EC 2.6.1.16
   D-Fructose 6-phosphate + L-glutamine → D-Glucosamine 6-phosphate + L-glutamate  (cytosol)
   Genes: 1309807.3.977.peg

15. CMP Sialic Acid Synthase, EC 2.7.7.43
   N-acetylneuraminate + CTP → CMP-N-acetyl-beta-neuraminate(2-) + Diphosphate  (cytosol)
   Genes: WP_016480835.1 or MSA_RS06225

16. UDP-N-Acetylglucosamine 4-Epimerase, EC 5.1.3.7
   UDP-N-acetyl-alpha-D-glucosamine(2-) ⇌ UDP-N-acetyl-D-galactosamine(2-)  (cytosol)
   Genes: MSA_RS09715 or MSA_RS02610

17. UDP-N-acetylglucosamine 1-carboxyvinyltransferase (EC 2.5.1.7)
   Phosphoenolpyruvate + UDP-N-acetyl-alpha-D-glucosamine(2-) ⇌ hydrogenphosphate + UDP-N-acetyl-3-O-(1-carboxyvinyl)-D-glucosamine  (cytosol)
   Genes: MSA_RS04815 or murA [WP_000357877.1] or WP_016480685.1 or MSA_RS04930

18. UDPglucosamine 4-epimerase
   UDP-glucosamine ⇌ UDP-galactosamine  (cytosol)
   Genes: MSA_RS02610 or MSA_RS09715

Subsystem: Aminosugar metabolism